Organism: Rattus norvegicus
Category: Metabolic

## Summary
A triglyceride (TG, triacylglycerol, TAG, or triacylglyceride) is an ester derived from glycerol and three fatty acids. Triglycerides are the main constituents of body fat in humans and other animals, as well as vegetable fat. They are also present in the blood to enable the bidirectional transference of adipose fat and blood glucose from the liver, and are a major component of human skin oils (Wikipedia). De novo biosynthesis of triglycerides is also known as the phosphatidic acid pathway, and it is mainly associated with the liver and adipose tissue. All membrane-localized enzymes are coloured dark green in the image. First, dihydroxyacetone phosphate (or glycerone phosphate) from glycolysis is used by the cytosolic enzyme glycerol-3-phosphate dehydrogenase [NAD(+)] to synthesize sn-glycerol 3-phosphate. Second, the mitochondrial outer membrane enzyme glycerol-3-phosphate acyltransferase esterifies an acyl-group to the sn-1 position of sn-glycerol 3-phosphate to form 1-acyl-sn-glycerol 3-phosphate (lysophosphatidic acid or LPA). The next three steps are localized to the endoplasmic reticulum membrane. The enzyme 1-acyl-sn-glycerol-3-phosphate acyltransferase converts LPA into phosphatidic acid (1,2-diacyl-sn-glycerol 3-phosphate) by esterifying an acyl-group to the sn-2 position of the glycerol backbone. Next, magnesium-dependent phosphatidate phosphatase catalyzes the conversion of phosphatidic acid into diacylglycerol. Last, the enzyme diacylglycerol O-acyltransferase synthesizes triacylglycerol from diacylglycerol and a fatty acyl-CoA.

## Reactions and transport
1. NADH + Dihydroxyacetone phosphate + Hydrogen Ion => NAD + Glycerol 3-phosphate; catalysed by Glycerol-3-phosphate dehydrogenase [NAD(+)], cytoplasmic (Gpd1l)
2. Linoleoyl-CoA + Glycerol 3-phosphate => Coenzyme A + LPA(18:2(9Z,12Z)/0:0); catalysed by Glycerol-3-phosphate acyltransferase 2, mitochondrial (Gpat2)
3. Transport: LPA(18:2(9Z,12Z)/0:0) [Mitochondrial Outer Membrane] => LPA(18:2(9Z,12Z)/0:0) [Endoplasmic Reticulum Membrane]
4. Osbondoyl-CoA + LPA(18:2(9Z,12Z)/0:0) => Coenzyme A + PA(18:2(9Z,12Z)/22:5(4Z,7Z,10Z,13Z,16Z)); catalysed by 1-acylglycerol-3-phosphate O-acyltransferase 1
5. Water + PA(18:2(9Z,12Z)/22:5(4Z,7Z,10Z,13Z,16Z)) => DG(18:2(9Z,12Z)/22:5(4Z,7Z,10Z,13Z,16Z)/0:0) + Phosphate; catalysed by Lipin 2
6. Nervonoyl-CoA + DG(18:2(9Z,12Z)/22:5(4Z,7Z,10Z,13Z,16Z)/0:0) => Coenzyme A + TG(18:2(9Z,12Z)/22:5(4Z,7Z,10Z,13Z,16Z)/24:1(15Z)); catalysed by Diacylglycerol O-acyltransferase (Dgat1)

## Linked pathways
Glycolysis via Dihydroxyacetone phosphate

## Proteins
Glycerol-3-phosphate dehydrogenase [NAD(+)] (Gpd1l, D3ZAP9); Glycerol-3-phosphate acyltransferase 2, mitochondrial (Gpat2, D3ZI76); 1-acylglycerol-3-phosphate O-acyltransferase 1; Lipin 2; Diacylglycerol O-acyltransferase 1 (Dgat1, Q9ERM3)

## Metabolites
Coenzyme A; DG(18:2(9Z,12Z)/22:5(4Z,7Z,10Z,13Z,16Z)/0:0); Dihydroxyacetone phosphate; Glycerol 3-phosphate; Hydrogen Ion; LPA(18:2(9Z,12Z)/0:0); Linoleoyl-CoA; NAD; NADH; Nervonoyl-CoA; Osbondoyl-CoA; PA(18:2(9Z,12Z)/22:5(4Z,7Z,10Z,13Z,16Z)); Phosphate; TG(18:2(9Z,12Z)/22:5(4Z,7Z,10Z,13Z,16Z)/24:1(15Z)); Water

Pathway: De Novo Triacylglycerol Biosynthesis TG(18:2(9Z,12Z)/22:5(4Z,7Z,10Z,13Z,16Z)/24:1(15Z)) (SMP0090872, PW091892)